Pathway: Microbial metabolism in diverse environments - Mycobacterium saskatchewanense (part 2 of 3)
KEGG pathway msak01120
Organism: Mycobacterium saskatchewanense (Prokaryotes > Bacteria > Actinomycetota > Mycobacterium)
Projected from a reference pathway through KEGG orthologs, so not all of it need apply to this organism.

[Further reactions]
- p-Cumate <=> cis-2,3-Dihydroxy-2,3-dihydro-p-cumate. p-Cumate + Oxygen + NADH + H+ <=> cis-2,3-Dihydroxy-2,3-dihydro-p-cumate + NAD+ (R05247, EC 1.14.12.25). Catalysed by p-cumate 2,3-dioxygenase subunit alpha: MSAS_43630; p-cumate 2,3-dioxygenase subunit beta: MSAS_43620; p-cumate 2,3-dioxygenase ferredoxin component: hcaC (MSAS_43600).
- cis-2,3-Dihydroxy-2,3-dihydro-p-cumate <=> 2,3-Dihydroxy-p-cumate. cis-2,3-Dihydroxy-2,3-dihydro-p-cumate + NAD+ <=> 2,3-Dihydroxy-p-cumate + NADH + H+ (R05240, EC 1.3.1.58). Catalysed by 2,3-dihydroxy-2,3-dihydro-p-cumate dehydrogenase: benD (MSAS_43610).
- 2,3-Dihydroxy-p-cumate <=> 2-Hydroxy-3-carboxy-6-oxo-7-methylocta-2,4-dienoate. 2,3-Dihydroxy-p-cumate + Oxygen <=> 2-Hydroxy-3-carboxy-6-oxo-7-methylocta-2,4-dienoate (R05248, EC 1.13.11.-). Catalysed by 2,3-dihydroxy-p-cumate/2,3-dihydroxybenzoate 3,4-dioxygenase: MSAS_43640.
- 2-Hydroxycyclohexane-1-carbonyl-CoA <=> 2-Oxocyclohexane-1-carbonyl-CoA. 2-Hydroxycyclohexane-1-carbonyl-CoA + NAD+ <=> 2-Oxocyclohexane-1-carbonyl-CoA + NADH + H+ (R05582, EC 1.1.1.-). Catalysed by 2-hydroxycyclohexanecarboxyl-CoA dehydrogenase: MSAS_15830, MSAS_25970, MSAS_40310.
- 3-Oxopropanoate <=> Acetyl-CoA. 3-Oxopropanoate + CoA + NAD+ <=> Acetyl-CoA + CO2 + NADH + H+ (R00705, EC 1.2.1.18, 1.2.1.27). Catalysed by malonate-semialdehyde dehydrogenase (acetylating) / methylmalonate-semialdehyde dehydrogenase: mmsA_1 (MSAS_30840), mmsA_2 (MSAS_35590), mmsA_3 (MSAS_45630).
- 3-Oxopropanoate <=> Acetyl-CoA. 3-Oxopropanoate + CoA + NADP+ <=> Acetyl-CoA + CO2 + NADPH + H+ (R00706, EC 1.2.1.18). Catalysed by malonate-semialdehyde dehydrogenase (acetylating) / methylmalonate-semialdehyde dehydrogenase: mmsA_1, mmsA_2, mmsA_3.
- D-Fructose 6-phosphate <=> D-Fructose 1,6-bisphosphate. ATP + D-Fructose 6-phosphate <=> ADP + D-Fructose 1,6-bisphosphate (R00756, EC 2.7.1.11). Catalysed by 6-phosphofructokinase 2: pfkB (MSAS_49830); ATP-dependent phosphofructokinase / diphosphate-dependent phosphofructokinase: pfkA (MSAS_53160).
- 2-Oxo-2,3-dihydrofuran-5-acetate <=> 3-Oxoadipate. 2-Oxo-2,3-dihydrofuran-5-acetate + H2O <=> 3-Oxoadipate (R02991, EC 3.1.1.24). Catalysed by 3-oxoadipate enol-lactonase: MSAS_37860.
- Toluene <=> Benzyl alcohol. Benzyl alcohol + 2 Oxidized ferredoxin + H2O <=> Toluene + Oxygen + 2 Reduced ferredoxin + 2 H+ (R02550, EC 1.14.13.-). Catalysed by toluene monooxygenase system protein A: MSAS_06380; toluene monooxygenase system protein B: MSAS_06390; toluene monooxygenase system ferredoxin subunit: MSAS_06400; toluene monooxygenase system protein D: MSAS_06410; toluene monooxygenase system protein E: MSAS_06420.
- Thiosulfate <=> Tetrathionate. 2 Thiosulfate + Decylubiquinone <=> Tetrathionate + Decylubiquinol (R07177, EC 1.8.5.2). Catalysed by thiosulfate dehydrogenase (quinone) large subunit: MSAS_34490.
- Acetaldehyde <=> Acetate. Acetaldehyde + NAD+ + H2O <=> Acetate + NADH + H+ (R00710, EC 1.2.1.3). Catalysed by aldehyde dehydrogenase (NAD+): MSAS_15580, MSAS_17620, MSAS_18120, aldA_1 (MSAS_20880), aldA_2 (MSAS_21520), MSAS_25960, aldA_3 (MSAS_27640), MSAS_36790, MSAS_38010, MSAS_46230, MSAS_51610, MSAS_56010.
- Acetaldehyde <=> Acetate. Acetaldehyde + NADP+ + H2O <=> Acetate + NADPH + H+ (R00711, EC 1.2.1.-). Catalysed by aldehyde dehydrogenase: MSAS_41820.
- Glycolate <=> Glyoxylate. Glycolate + Oxygen <=> Glyoxylate + Hydrogen peroxide (R00475, EC 1.1.3.15). Catalysed by glycolate dehydrogenase FAD-linked subunit: MSAS_12690, MSAS_20310, MSAS_37050, MSAS_49360.
- Glycolate <=> Glyoxylate. Glycolate + Acceptor <=> Glyoxylate + Reduced acceptor (R00476, EC 1.1.99.14). Catalysed by glycolate dehydrogenase FAD-linked subunit: MSAS_12690, MSAS_20310, MSAS_37050, MSAS_49360.
- Succinate + 2-Hydroxy-2,4-pentadienoate <=> 2-Hydroxy-6-oxonona-2,4-diene-1,9-dioate. 2-Hydroxy-2,4-pentadienoate + Succinate <=> 2-Hydroxy-6-oxonona-2,4-diene-1,9-dioate + H2O (R02603, EC 3.7.1.14). Catalysed by 2-hydroxy-6-oxonona-2,4-dienedioate hydrolase: MSAS_26070, MSAS_26550, mhpC_2.
- (S)-Malate <=> Glyoxylate. (S)-Malate + CoA <=> Acetyl-CoA + H2O + Glyoxylate (R00472, EC 2.3.3.9). Catalysed by malate synthase: glcB (MSAS_07100).
- Pyruvate <=> Phosphoenolpyruvate. ATP + Pyruvate <=> ADP + Phosphoenolpyruvate (R00200, EC 2.7.1.40). Catalysed by pyruvate kinase: pykA (MSAS_03940), MSAS_46320, MSAS_54970.
- Phosphoenolpyruvate <=> Enolpyruvoyl-2-diphospho-5'-guanosine. Phosphoenolpyruvate + GTP <=> Enolpyruvoyl-2-diphospho-5'-guanosine + Diphosphate (R12646, EC 2.7.7.105). Catalysed by 2-phospho-L-lactate/phosphoenolpyruvate guanylyltransferase: cofC.
- Enolpyruvoyl-2-diphospho-5'-guanosine + 7,8-Didemethyl-8-hydroxy-5-deazariboflavin <=> Dehydro coenzyme F420-0. Enolpyruvoyl-2-diphospho-5'-guanosine + 7,8-Didemethyl-8-hydroxy-5-deazariboflavin <=> GMP + Dehydro coenzyme F420-0 (R12648, EC 2.7.8.28). Catalysed by LPPG:FO 2-phospho-L-lactate transferase: cofD.
- Dehydro coenzyme F420-0 <=> Coenzyme F420-0. Coenzyme F420-0 + FMN <=> Dehydro coenzyme F420-0 + Reduced FMN (R12720, EC 1.3.8.17). Catalysed by dehydro coenzyme F420 reductase / coenzyme F420-0:L-glutamate ligase / coenzyme F420-1:gamma-L-glutamate ligase: fbiB.
- Pyruvate <=> Acetyl-CoA. Pyruvate + CoA + NAD+ <=> Acetyl-CoA + CO2 + NADH + H+ (R00209, EC 1.2.1.104). Catalysed by pyruvate dehydrogenase E1 component subunit alpha: pdhA (MSAS_49770); pyruvate dehydrogenase E1 component subunit beta: MSAS_49760; pyruvate dehydrogenase E1 component: aceE (MSAS_12150), MSAS_17160, MSAS_43510; dihydrolipoyl dehydrogenase: lpdC (MSAS_41860); pyruvate dehydrogenase E2 component (dihydrolipoyllysine-residue acetyltransferase): sucB (MSAS_11670), MSAS_49750.
- Pyruvate + Succinate semialdehyde <=> 2,4-Dihydroxyhept-2-enedioate. Succinate semialdehyde + Pyruvate <=> 2,4-Dihydroxyhept-2-enedioate (R01647, EC 4.1.2.52). Catalysed by 4-hydroxy-2-oxoheptanedioate aldolase: MSAS_24810.
- Succinate semialdehyde <=> Succinate. Succinate semialdehyde + NAD+ + H2O <=> Succinate + NADH + H+ (R00713, EC 1.2.1.16). Catalysed by succinate-semialdehyde dehydrogenase / glutarate-semialdehyde dehydrogenase: gabD2, MSAS_11740, gabD1.
- Succinate semialdehyde <=> Succinate. Succinate semialdehyde + NADP+ + H2O <=> Succinate + NADPH + H+ (R00714, EC 1.2.1.16, 1.2.1.79). Catalysed by succinate-semialdehyde dehydrogenase / glutarate-semialdehyde dehydrogenase: gabD2, MSAS_11740, gabD1.
- (S)-3-Hydroxybutanoyl-CoA <=> Acetoacetyl-CoA. (S)-3-Hydroxybutanoyl-CoA + NADP+ <=> Acetoacetyl-CoA + NADPH + H+ (R01976, EC 1.1.1.157). Catalysed by 3-hydroxybutyryl-CoA dehydrogenase: MSAS_14190, fadB2, MSAS_48850.
- Oxaloacetate <=> Phosphoenolpyruvate. GTP + Oxaloacetate <=> GDP + Phosphoenolpyruvate + CO2 (R00431, EC 4.1.1.32). Catalysed by phosphoenolpyruvate carboxykinase (GTP): pckG (MSAS_37770).
- Oxaloacetate <=> Phosphoenolpyruvate. ITP + Oxaloacetate <=> IDP + Phosphoenolpyruvate + CO2 (R00726, EC 4.1.1.32). Catalysed by phosphoenolpyruvate carboxykinase (GTP): pckG.
- Adipyl-CoA <=> 5-Carboxy-2-pentenoyl-CoA. Adipyl-CoA + FAD <=> 5-Carboxy-2-pentenoyl-CoA + FADH2 (R06943, EC 1.3.99.-). Catalysed by acyl-CoA dehydrogenase: MSAS_19080.
- L-Glutamate <=> L-Glutamine. 2 L-Glutamate + NADP+ <=> L-Glutamine + 2-Oxoglutarate + NADPH + H+ (R00114, EC 1.4.1.13). Catalysed by glutamate synthase (NADPH) large chain: gltB; glutamate synthase (NADPH) small chain: gltD.
- L-Glutamate <=> 2-Oxoglutarate. L-Glutamate + NAD+ + H2O <=> 2-Oxoglutarate + Ammonia + NADH + H+ (R00243, EC 1.4.1.2). Catalysed by glutamate dehydrogenase: gdh_1 (MSAS_16900).
- 2-Oxoglutarate <=> Succinyl-CoA. 2-Oxoglutarate + CoA + NAD+ <=> Succinyl-CoA + CO2 + NADH + H+ (R08549, EC 1.2.1.105). Catalysed by dihydrolipoyl dehydrogenase: lpdC; 2-oxoglutarate dehydrogenase E2 component (dihydrolipoamide succinyltransferase): MSAS_43410; multifunctional 2-oxoglutarate metabolism enzyme: kgd (MSAS_20450).
- L-Glutamate <=> 4-Aminobutanoate. L-Glutamate <=> 4-Aminobutanoate + CO2 (R00261, EC 4.1.1.15). Catalysed by glutamate decarboxylase: gadB (MSAS_46130).
- 4-Aminobutanoate <=> Succinate semialdehyde. 4-Aminobutanoate + 2-Oxoglutarate <=> Succinate semialdehyde + L-Glutamate (R01648, EC 2.6.1.19). Catalysed by 4-aminobutyrate aminotransferase / (S)-3-amino-2-methylpropionate transaminase / 5-aminovalerate transaminase: gabT.
- L-Glutamate <=> L-Glutamyl-tRNA(Glu). tRNA(Glu) + L-Glutamate + ATP <=> L-Glutamyl-tRNA(Glu) + Diphosphate + AMP (R05578, EC 6.1.1.17). Catalysed by glutamyl-tRNA synthetase: gltX (MSAS_53290).
- L-Glutamyl-tRNA(Glu) <=> (S)-4-Amino-5-oxopentanoate. L-Glutamyl-tRNA(Glu) + NADPH + H+ <=> (S)-4-Amino-5-oxopentanoate + tRNA(Glu) + NADP+ (R04109, EC 1.2.1.70). Catalysed by glutamyl-tRNA reductase: hemA (MSAS_42370).
- (S)-4-Amino-5-oxopentanoate <=> 5-Aminolevulinate. 5-Aminolevulinate <=> (S)-4-Amino-5-oxopentanoate (R02272, EC 5.4.3.8). Catalysed by glutamate-1-semialdehyde 2,1-aminomutase: hemL (MSAS_42530).
- 5-Aminolevulinate <=> Porphobilinogen. 2 5-Aminolevulinate <=> Porphobilinogen + 2 H2O (R00036, EC 4.2.1.24). Catalysed by porphobilinogen synthase: hemB (MSAS_42400).
- Porphobilinogen <=> Hydroxymethylbilane. 4 Porphobilinogen + H2O <=> Hydroxymethylbilane + 4 Ammonia (R00084, EC 2.5.1.61). Catalysed by hydroxymethylbilane synthase: hemC (MSAS_42380).
- Hydroxymethylbilane <=> Uroporphyrinogen III. Hydroxymethylbilane <=> Uroporphyrinogen III + H2O (R03165, EC 4.2.1.75). Catalysed by uroporphyrinogen-III synthase: MSAS_38470; uroporphyrinogen III methyltransferase / synthase: hemD (MSAS_42390).
- Uroporphyrinogen III <=> Precorrin 2. 2 S-Adenosyl-L-methionine + Uroporphyrinogen III <=> 2 S-Adenosyl-L-homocysteine + Precorrin 2 (R03194, EC 2.1.1.107). Catalysed by uroporphyrin-III C-methyltransferase / precorrin-2 dehydrogenase / sirohydrochlorin ferrochelatase: cysG (MSAS_54660); uroporphyrinogen III methyltransferase / synthase: hemD.
- Precorrin 2 <=> Sirohydrochlorin. Precorrin 2 + NAD+ <=> Sirohydrochlorin + NADH + H+ (R03947, EC 1.3.1.76). Catalysed by uroporphyrin-III C-methyltransferase / precorrin-2 dehydrogenase / sirohydrochlorin ferrochelatase: cysG.
- Isocitrate <=> Glyoxylate. Isocitrate <=> Succinate + Glyoxylate (R00479, EC 4.1.3.1). Catalysed by isocitrate/methylisocitrate lyase: aceA, icl.
- 3-Phospho-D-glycerate <=> 3-Phosphonooxypyruvate. 3-Phospho-D-glycerate + NAD+ <=> 3-Phosphonooxypyruvate + NADH + H+ (R01513, EC 1.1.1.95). Catalysed by D-3-phosphoglycerate dehydrogenase / 2-oxoglutarate reductase: serA2 (MSAS_45490), serA_2 (MSAS_53250).
- D-Fructose 6-phosphate <=> D-Erythrose 4-phosphate. D-Fructose 6-phosphate + Orthophosphate <=> Acetyl phosphate + D-Erythrose 4-phosphate + H2O (R00761, EC 4.1.2.22). Catalysed by xylulose-5-phosphate/fructose-6-phosphate phosphoketolase: xfp (MSAS_07340).
- D-Fructose 6-phosphate <=> D-Fructose 1,6-bisphosphate. Diphosphate + D-Fructose 6-phosphate <=> Orthophosphate + D-Fructose 1,6-bisphosphate (R00764, EC 2.7.1.90). Catalysed by ATP-dependent phosphofructokinase / diphosphate-dependent phosphofructokinase: pfkA.
- D-Ribose 5-phosphate <=> 5-Phospho-alpha-D-ribose 1-diphosphate. ATP + D-Ribose 5-phosphate <=> AMP + 5-Phospho-alpha-D-ribose 1-diphosphate (R01049, EC 2.7.6.1). Catalysed by ribose-phosphate pyrophosphokinase: prs_1 (MSAS_14020), prs_2 (MSAS_23310).
- L-Serine <=> O-Acetyl-L-serine. L-Serine + Acetyl-CoA <=> O-Acetyl-L-serine + CoA (R00586, EC 2.3.1.30). Catalysed by serine O-acetyltransferase: cysE (MSAS_14940).
- Hydrogen sulfide + O-Acetyl-L-serine <=> Acetate + L-Cysteine. O-Acetyl-L-serine + Hydrogen sulfide <=> L-Cysteine + Acetate (R00897, EC 2.5.1.47). Catalysed by cysteine synthase: cysK1 (MSAS_14930), MSAS_30410.
- L-Serine <=> 5,10-Methylenetetrahydromethanopterin. L-Serine + 5,6,7,8-Tetrahydromethanopterin <=> 5,10-Methylenetetrahydromethanopterin + Glycine + H2O (R09099, EC 2.1.2.1). Catalysed by glycine hydroxymethyltransferase: glyA1.
- 2-Phospho-D-glycerate <=> 3-Phospho-D-glycerate (R01518, EC 5.4.2.11). Catalysed by 2,3-bisphosphoglycerate-dependent phosphoglycerate mutase: gpmA (MSAS_42110).
- alpha-D-Glucose 6-phosphate <=> beta-D-Fructose 6-phosphate (R02740, EC 5.3.1.9). Catalysed by glucose-6-phosphate isomerase: pgi.
- Homogentisate <=> 4-Maleylacetoacetate. Homogentisate + Oxygen <=> 4-Maleylacetoacetate (R02519, EC 1.13.11.5). Catalysed by homogentisate 1,2-dioxygenase: hmgA_1 (MSAS_17300), hmgA_2 (MSAS_50790).
- Benzene-1,2,4-triol <=> 2-Maleylacetate. Benzene-1,2,4-triol + Oxygen <=> 2-Maleylacetate (R03891, EC 1.13.11.37). Catalysed by hydroxyquinol 1,2-dioxygenase: MSAS_12740.
- Benzene-1,2,4-triol <=> 3-Hydroxy-cis,cis-muconate. Benzene-1,2,4-triol + Oxygen <=> 3-Hydroxy-cis,cis-muconate (R04061, EC 1.13.11.37). Catalysed by hydroxyquinol 1,2-dioxygenase: MSAS_12740.
- 4-Hydroxybenzoate <=> Phenol. 4-Hydroxybenzoate <=> Phenol + CO2 (R01238, EC 4.1.1.61). Catalysed by flavin prenyltransferase: MSAS_27900.
- Formate <=> CO2. Formate + NAD+ <=> H+ + CO2 + NADH (R00519, EC 1.17.1.9). Catalysed by formate dehydrogenase: MSAS_54940; formate dehydrogenase major subunit: MSAS_30660; formate dehydrogenase iron-sulfur subunit: MSAS_30650.
- 4-Nitrophenol <=> 4-Nitrocatechol. 4-Nitrophenol + Oxygen + NADH + H+ <=> 4-Nitrocatechol + NAD+ + H2O (R03023, EC 1.14.13.29). Catalysed by 4-nitrophenol 2-monooxygenase / 4-nitrocatechol 4-monooxygenase, reductase component: MSAS_12980.
- 2,3-Dihydroxybenzoate <=> Catechol. 2,3-Dihydroxybenzoate <=> Catechol + CO2 (R00821, EC 4.1.1.46). Catalysed by 2,3-dihydroxybenzoate decarboxylase: MSAS_53560.
- 2,3-Dihydroxybenzoate <=> 3-Carboxy-2-hydroxymuconate semialdehyde. 2,3-Dihydroxybenzoate + Oxygen <=> 3-Carboxy-2-hydroxymuconate semialdehyde (R01507, EC 1.13.11.14). Catalysed by 2,3-dihydroxy-p-cumate/2,3-dihydroxybenzoate 3,4-dioxygenase: MSAS_43640.
- S-(Hydroxymethyl)glutathione <=> S-Formylglutathione. S-(Hydroxymethyl)glutathione + NAD+ <=> S-Formylglutathione + NADH + H+ (R06983, EC 1.1.1.284). Catalysed by S-(hydroxymethyl)glutathione dehydrogenase / alcohol dehydrogenase: adhB (MSAS_27710).
- Methylamine <=> N-Methyl-L-glutamate. Methylamine + L-Glutamate <=> Ammonia + N-Methyl-L-glutamate (R01586, EC 2.1.1.21). Catalysed by methylamine---glutamate N-methyltransferase subunit A: MSAS_12880; methylamine---glutamate N-methyltransferase subunit B: MSAS_12890; methylamine---glutamate N-methyltransferase subunit C: MSAS_12900.
- Toluene <=> 3-Cresol. Toluene + Oxygen + NADPH + H+ <=> 3-Cresol + NADP+ + H2O (R03562, EC 1.14.13.-). Catalysed by toluene monooxygenase system protein A: MSAS_06380; toluene monooxygenase system protein B: MSAS_06390; toluene monooxygenase system ferredoxin subunit: MSAS_06400; toluene monooxygenase system protein D: MSAS_06410; toluene monooxygenase system protein E: MSAS_06420.
- Toluene <=> 4-Cresol. Toluene + NADH + H+ + Oxygen <=> 4-Cresol + NAD+ + H2O (R05666, EC 1.14.13.236). Catalysed by toluene monooxygenase system protein A: MSAS_06380; toluene monooxygenase system protein B: MSAS_06390; toluene monooxygenase system ferredoxin subunit: MSAS_06400; toluene monooxygenase system protein D: MSAS_06410; toluene monooxygenase system protein E: MSAS_06420.
- D-Gluconic acid <=> 6-Phospho-D-gluconate. ATP + D-Gluconic acid <=> ADP + 6-Phospho-D-gluconate (R01737, EC 2.7.1.12). Catalysed by gluconokinase: aroK_2 (MSAS_09970).
- L-Aspartate 4-semialdehyde <=> (2S,4S)-4-Hydroxy-2,3,4,5-tetrahydrodipicolinate. L-Aspartate 4-semialdehyde + Pyruvate <=> (2S,4S)-4-Hydroxy-2,3,4,5-tetrahydrodipicolinate + H2O (R10147, EC 4.3.3.7). Catalysed by 4-hydroxy-tetrahydrodipicolinate synthase: MSAS_18900, dapA (MSAS_55460).
- Pimeloyl-CoA <=> 6-Carboxyhex-2-enoyl-CoA. Pimeloyl-CoA + NAD+ <=> 6-Carboxyhex-2-enoyl-CoA + NADH + H+ (R05311, EC 1.3.1.62). Catalysed by pimeloyl-CoA dehydrogenase large subunit: MSAS_16160; pimeloyl-CoA dehydrogenase small subunit: MSAS_16170.
- 3-Hydroxypimeloyl-CoA <=> 3-Oxopimeloyl-CoA. 3-Hydroxypimeloyl-CoA + NAD+ <=> 3-Oxopimeloyl-CoA + NADH + H+ (R05305, EC 1.1.1.35). Catalysed by 3-hydroxyacyl-CoA dehydrogenase / enoyl-CoA hydratase / 3-hydroxybutyryl-CoA epimerase: fadB.
- 3-Oxopimeloyl-CoA <=> Glutaryl-CoA. 3-Oxopimeloyl-CoA + CoA <=> Glutaryl-CoA + Acetyl-CoA (R05586, EC 2.3.1.16). Catalysed by acetyl-CoA acyltransferase: MSAS_13520, MSAS_21510, MSAS_26220, fadA_2, MSAS_48790, ltp1_1.
- Xanthine <=> Urate. Xanthine + NAD+ + H2O <=> Urate + NADH + H+ (R02103, EC 1.17.1.4). Catalysed by xanthine dehydrogenase YagR molybdenum-binding subunit: MSAS_05380; xanthine dehydrogenase YagS FAD-binding subunit: MSAS_05390; xanthine dehydrogenase YagT iron-sulfur-binding subunit: MSAS_05400.
- Urea <=> HCO3- + Ammonia. Urea + 2 H2O <=> HCO3- + 2 Ammonia (R13420, EC 3.5.1.5). Catalysed by urease subunit alpha: ureC (MSAS_07200); urease subunit beta: ureB (MSAS_07190); urease subunit gamma: ureA (MSAS_07180).
- Ammonia <=> L-Glutamine. ATP + L-Glutamate + Ammonia <=> ADP + Orthophosphate + L-Glutamine (R00253, EC 6.3.1.2). Catalysed by glutamine synthetase: glnA1_1 (MSAS_05140), glnN (MSAS_05320), glnA3 (MSAS_07600), glnA1_2 (MSAS_11730), glnA2 (MSAS_11840), glnT (MSAS_12870), MSAS_13100, MSAS_33880, glnA4 (MSAS_54310).
- Acrylic acid <=> Acrylamide. Acrylic acid + Ammonia <=> Acrylamide + H2O (R05551, EC 3.5.1.4). Catalysed by amidase: amiE_1 (MSAS_05300), amiA2 (MSAS_15210), amiB2 (MSAS_20250), amiE_2 (MSAS_28540), amiC (MSAS_54030).
- 3'-Phosphoadenylyl sulfate <=> Adenylyl sulfate. 3'-Phosphoadenylyl sulfate + H2O <=> Adenylyl sulfate + Orthophosphate (R00508, EC 3.1.3.7). Catalysed by 3'(2'), 5'-bisphosphate nucleotidase: cysQ (MSAS_10660), MSAS_13490; bifunctional oligoribonuclease and PAP phosphatase NrnA: MSAS_54820.
- O-Succinyl-L-homoserine + Hydrogen sulfide <=> L-Homocysteine + Succinate (R01288, EC 2.5.1.48, 2.5.1.-). Catalysed by cystathionine gamma-synthase: metB (MSAS_22470); O-succinylhomoserine sulfhydrylase: metZ (MSAS_40370).
- Methanethiol <=> Dimethyl sulfide. S-Adenosyl-L-methionine + Methanethiol <=> S-Adenosyl-L-homocysteine + Dimethyl sulfide (R11546, EC 2.1.1.334). Catalysed by methanethiol S-methyltransferase: MSAS_48630.
- Thiosulfate <=> Sulfite. Thiosulfate + Cyanide ion <=> Sulfite + Thiocyanate (R01931, EC 2.8.1.1). Catalysed by thiosulfate/3-mercaptopyruvate sulfurtransferase: sseB (MSAS_13290), cysA2 (MSAS_27080), sseA (MSAS_47770).
- D-Glucose 1-phosphate <=> UDP-glucose. UTP + D-Glucose 1-phosphate <=> Diphosphate + UDP-glucose (R00289, EC 2.7.7.9). Catalysed by UTP--glucose-1-phosphate uridylyltransferase: galU (MSAS_24120).
- UDP-glucose <=> UDP-glucuronate. UDP-glucose + H2O + 2 NAD+ <=> UDP-glucuronate + 2 NADH + 2 H+ (R00286, EC 1.1.1.22). Catalysed by UDPglucose 6-dehydrogenase: udgA (MSAS_39420).
- O-Phospho-L-serine <=> L-Serine. O-Phospho-L-serine + H2O <=> L-Serine + Orthophosphate (R00582, EC 3.1.3.3). Catalysed by phosphoserine phosphatase: MSAS_02680, MSAS_13970, MSAS_14050, serB2 (MSAS_52630).
- Ethanol <=> Acetaldehyde. Ethanol + NADP+ <=> Acetaldehyde + NADPH + H+ (R00746, EC 1.1.1.2). Catalysed by alcohol dehydrogenase (NADP+): adhC_1 (MSAS_13960), adhC_2 (MSAS_52570).
- Ethanol <=> Acetaldehyde. Ethanol + NAD+ <=> Acetaldehyde + NADH + H+ (R00754, EC 1.1.1.1). Catalysed by S-(hydroxymethyl)glutathione dehydrogenase / alcohol dehydrogenase: adhB; alcohol dehydrogenase, propanol-preferring: adhA (MSAS_07320).
- D-Fructose 1-phosphate <=> Glycerone phosphate. D-Fructose 1-phosphate <=> Glycerone phosphate + D-Glyceraldehyde (R02568, EC 4.1.2.13). Catalysed by fructose-bisphosphate aldolase, class I: fbaB, MSAS_35320; fructose-bisphosphate aldolase, class II: fba.
- alpha-D-Glucose <=> beta-D-Glucose (R01602, EC 5.1.3.3). Catalysed by aldose 1-epimerase: MSAS_40750.
- beta-D-Glucose <=> beta-D-Glucose 6-phosphate. ATP + beta-D-Glucose <=> ADP + beta-D-Glucose 6-phosphate (R01600, EC 2.7.1.2). Catalysed by glucokinase: MSAS_44250.
- beta-D-Glucose <=> beta-D-Glucose 6-phosphate. Polyphosphate + beta-D-Glucose <=> Polyphosphate + beta-D-Glucose 6-phosphate (R02187, EC 2.7.1.63). Catalysed by polyphosphate glucokinase: ppgK (MSAS_55900).
- alpha-D-Glucose <=> alpha-D-Glucose 6-phosphate. ATP + alpha-D-Glucose <=> ADP + alpha-D-Glucose 6-phosphate (R01786, EC 2.7.1.2). Catalysed by glucokinase: MSAS_44250.
- alpha-D-Glucose <=> alpha-D-Glucose 6-phosphate. Polyphosphate + alpha-D-Glucose <=> Polyphosphate + alpha-D-Glucose 6-phosphate (R02189, EC 2.7.1.63). Catalysed by polyphosphate glucokinase: ppgK.
- D-Glucose 1-phosphate <=> alpha-D-Glucose 6-phosphate (R00959, EC 5.4.2.2). Catalysed by phosphoglucomutase: pgmA (MSAS_51340).
- Butanal <=> Butanoyl-CoA. Butanal + CoA + NAD+ <=> Butanoyl-CoA + NADH + H+ (R01172, EC 1.2.1.10). Catalysed by acetaldehyde dehydrogenase: mhpF_1, mhpF_2, MSAS_43770.
- Benzoyl phosphate <=> Benzoate. Benzoyl phosphate + H2O <=> Benzoate + Orthophosphate (R01421, EC 3.6.1.7). Catalysed by acylphosphatase: acyP (MSAS_53660).
- Cholesterol <=> Cholest-4-en-3-one. Cholesterol + Oxygen <=> Cholest-4-en-3-one + Hydrogen peroxide (R01459, EC 1.1.3.6). Catalysed by cholesterol oxidase: choD (MSAS_46540).
- Cholest-4-en-3-one <=> Delta4-Dafachronic acid. Cholest-4-en-3-one + 6 Reduced ferredoxin + 6 H+ + 3 Oxygen <=> Delta4-Dafachronic acid + 6 Oxidized ferredoxin + 4 H2O (R11357, EC 1.14.15.29). Catalysed by cholest-4-en-3-one 26-monooxygenase: MSAS_07800, MSAS_28870, MSAS_51740.
- Delta4-Dafachronic acid <=> (25S)-3-Oxocholest-4-en-26-oyl-CoA. ATP + Delta4-Dafachronic acid + CoA <=> AMP + Diphosphate + (25S)-3-Oxocholest-4-en-26-oyl-CoA (R10770, EC 6.2.1.42). Catalysed by 3-oxocholest-4-en-26-oate---CoA ligase: MSAS_00180, MSAS_18570, MSAS_18860, fadD19 (MSAS_28580), MSAS_57080.
- (25S)-3-Oxocholest-4-en-26-oyl-CoA <=> 3-Oxocholest-4,24-dien-26-oyl-CoA. (25S)-3-Oxocholest-4-en-26-oyl-CoA + Acceptor <=> 3-Oxocholest-4,24-dien-26-oyl-CoA + Reduced acceptor (R13463, EC 1.3.99.-). Catalysed by 3-oxocholest-4-en-26-oyl-CoA dehydrogenase alpha subunit: fadE26 (MSAS_28460); 3-oxocholest-4-en-26-oyl-CoA dehydrogenase beta subunit: fadE27 (MSAS_28470).
- Cholest-4-en-3-one <=> (25R)-3-Oxocholest-4-en-26-oate. Cholest-4-en-3-one + 6 Reduced [2Fe-2S] ferredoxin + 3 Oxygen <=> (25R)-3-Oxocholest-4-en-26-oate + 6 Oxidized [2Fe-2S] ferredoxin + 4 H2O (R11361, EC 1.14.15.28). Catalysed by cholest-4-en-3-one 26-monooxygenase: MSAS_28600.
- (25R)-3-Oxocholest-4-en-26-oate <=> (25R)-3-Oxocholest-4-en-26-oyl-CoA. (25R)-3-Oxocholest-4-en-26-oate + ATP + CoA <=> (25R)-3-Oxocholest-4-en-26-oyl-CoA + AMP + Diphosphate (R13461, EC 6.2.1.42). Catalysed by 3-oxocholest-4-en-26-oate---CoA ligase: MSAS_00180, MSAS_18570, MSAS_18860, fadD19, MSAS_57080.
- Pyridoxine <=> Pyridoxal. Pyridoxine + NADP+ <=> Pyridoxal + NADPH + H+ (R01708, EC 1.1.1.65). Catalysed by pyridoxine 4-dehydrogenase: MSAS_00510, MSAS_42780.
- Pyridoxamine <=> Pyridoxal. Pyridoxamine + H2O + Oxygen <=> Pyridoxal + Ammonia + Hydrogen peroxide (R01710, EC 1.4.3.5). Catalysed by pyridoxamine 5'-phosphate oxidase: pdxH (MSAS_25250).
- Pyridoxine <=> Pyridoxal. Pyridoxine + Oxygen <=> Pyridoxal + Hydrogen peroxide (R01711, EC 1.4.3.5). Catalysed by pyridoxamine 5'-phosphate oxidase: pdxH.
- L-Homoserine <=> O-Phospho-L-homoserine. ATP + L-Homoserine <=> ADP + O-Phospho-L-homoserine (R01771, EC 2.7.1.39). Catalysed by homoserine kinase: thrB (MSAS_19640).
- O-Phospho-L-homoserine <=> L-Threonine. O-Phospho-L-homoserine + H2O <=> L-Threonine + Orthophosphate (R01466, EC 4.2.3.1). Catalysed by threonine synthase: thrC (MSAS_19650).
- L-Homoserine <=> L-Aspartate 4-semialdehyde. L-Homoserine + NAD+ <=> L-Aspartate 4-semialdehyde + NADH + H+ (R01773, EC 1.1.1.3). Catalysed by homoserine dehydrogenase: hom (MSAS_19660).
- L-Homoserine <=> L-Aspartate 4-semialdehyde. L-Homoserine + NADP+ <=> L-Aspartate 4-semialdehyde + NADPH + H+ (R01775, EC 1.1.1.3). Catalysed by homoserine dehydrogenase: hom.
- L-Homoserine <=> O-Succinyl-L-homoserine. Succinyl-CoA + L-Homoserine <=> CoA + O-Succinyl-L-homoserine (R01777, EC 2.3.1.46). Catalysed by homoserine O-acetyltransferase/O-succinyltransferase: MSAS_18040, MSAS_33860, metX (MSAS_46930).
- Androstenedione <=> Androsta-1,4-diene-3,17-dione. Androstenedione + Acceptor <=> Androsta-1,4-diene-3,17-dione + Reduced acceptor (R09884, EC 1.3.99.4). Catalysed by 3-oxosteroid 1-dehydrogenase: MSAS_05480, MSAS_06230, MSAS_17210, MSAS_17660, MSAS_26520, MSAS_28780.
- Androsta-1,4-diene-3,17-dione <=> 9alpha-Hydroxyandrosta-1,4-diene-3,17-dione. Androsta-1,4-diene-3,17-dione + 2 Reduced ferredoxin + 2 H+ + Oxygen <=> 9alpha-Hydroxyandrosta-1,4-diene-3,17-dione + 2 Oxidized ferredoxin + H2O (R09860, EC 1.14.15.30). Catalysed by 3-ketosteroid 9alpha-monooxygenase subunit A: MSAS_01950, MSAS_05490, kshA (MSAS_28680), MSAS_55210; 3-ketosteroid 9alpha-monooxygenase subunit B: hmp (MSAS_29180).
- 3-Hydroxy-9,10-secoandrosta-1,3,5(10)-triene-9,17-dione <=> 3,4-Dihydroxy-9,10-secoandrosta-1,3,5(10)-triene-9,17-dione. 3-Hydroxy-9,10-secoandrosta-1,3,5(10)-triene-9,17-dione + Reduced FMN + Oxygen <=> 3,4-Dihydroxy-9,10-secoandrosta-1,3,5(10)-triene-9,17-dione + FMN + H2O (R09819, EC 1.14.14.12). Catalysed by 3-hydroxy-9,10-secoandrosta-1,3,5(10)-triene-9,17-dione monooxygenase: MSAS_05600, MSAS_29170.
- 3,4-Dihydroxy-9,10-secoandrosta-1,3,5(10)-triene-9,17-dione <=> 3-Hydroxy-5,9,17-trioxo-4,5:9,10-disecoandrosta-1(10),2-dien-4-oate. 3,4-Dihydroxy-9,10-secoandrosta-1,3,5(10)-triene-9,17-dione + Oxygen <=> 3-Hydroxy-5,9,17-trioxo-4,5:9,10-disecoandrosta-1(10),2-dien-4-oate (R04597, EC 1.13.11.25). Catalysed by 3,4-dihydroxy-9,10-secoandrosta-1,3,5(10)-triene-9,17-dione 4,5-dioxygenase: MSAS_05590, hsaC (MSAS_29150).
